One subsystem of Path2Models BMID000000140412, a genome-scale metabolic model of Escherichia coli O7:K1 (strain IAI39 / ExPEC): 9 reactions and 16 genes.
The model assigns no subsystems; reactions are grouped by the KEGG pathway of their KEGG reaction, so a group may be only a fragment of its pathway. Arrows are two-way because the pipeline did not curate directions.

reaction | equation | compartment | EC | gene rule | PMID
S-adenosylmethioninamine:spermidine 3-aminopropyltransferase | H(+) + 5'-S-methyl-5'-thioadenosine + spermine(4+) <=> spermidine(3+) + S-adenosylmethioninaminium | intracellular | 2.5.1.16, 2.5.1.22 | ECIAI39_0121 | -
3-Hydroxypropionyl-CoA hydro-lyase | H2O + acryloyl-CoA(4-) <=> 3-hydroxypropanoyl-CoA(4-) | intracellular | 4.2.1.116, 4.2.1.17 | ECIAI39_2493 or ECIAI39_3149 | -
beta-alanine:2-oxoglutarate aminotransferase | 3-oxopropanoate + L-glutamate <=> beta-alanine zwitterion + 2-oxoglutarate | intracellular | 2.6.1.19, 2.6.1.55 | ECIAI39_1653 or ECIAI39_2848 or MetaCyc_GJ8I_1720_MONOMER or MetaCyc_GJ8I_2946_MONOMER | -
(R)-Pantoate:beta-alanine ligase (AMP-forming) | H(+) + diphosphate(3-) + AMP + (R)-pantothenate <=> beta-alanine zwitterion + ATP + (R)-pantoate | intracellular | 6.3.2.1 | ECIAI39_0134 or MetaCyc_GJ8I_141_MONOMER | -
L-aspartate 1-carboxy-lyase (beta-alanine-forming) | H(+) + L-aspartate(1-) <=> CO(2) + beta-alanine zwitterion | intracellular | 4.1.1.11, 4.1.1.15 | ECIAI39_1758 or ECIAI39_4020 or ECIAI39_0131 or MetaCyc_GJ8I_139_MONOMER | -
L-Alanine:3-oxopropanoate aminotransferase | 3-oxopropanoate + L-alanine zwitterion <=> beta-alanine zwitterion + pyruvate | intracellular | 2.6.1.18 | ECIAI39_1653 or ECIAI39_2848 | -
5,6-Dihydrouracil amidohydrolase | H2O + 5,6-dihydrouracil <=> H(+) + N-carbamoyl-beta-alaninate | intracellular | 3.5.2.2 | ECIAI39_3288 | -
5,6-Dihydrouracil:NAD+ oxidoreductase | H(+) + NADH(2-) + uracil <=> 5,6-dihydrouracil + NAD(+) | intracellular | 1.3.1.1 | MetaCyc_GJ8I_2359_MONOMER | -
4-aminobutanal:NAD+ 1-oxidoreductase | H2O + 4-ammoniobutanal + NAD(+) <=> 2 H(+) + NADH(2-) + 4-aminobutanoate | intracellular | 1.2.1.-, 1.2.1.19, 1.2.1.3 | MetaCyc_GJ8I_384_MONOMER | -

Subsystem: beta-Alanine metabolism